One subsystem of iCN718 strain model 470.1866, a genome-scale metabolic model of Acinetobacter baumannii strain 470.1866: 3 reactions.

1. Glycine transport via ABC system
   ATP C10H12N5O13P3 [cytosol] + Glycine [extracellular space] + H2O [cytosol] => ADP C10H12N5O10P2 [cytosol] + Glycine [cytosol] + H+ [cytosol] + Phosphate [cytosol]

2. Glycine reversible transport via proton symport
   Glycine [extracellular space] + H+ [extracellular space] => Glycine [cytosol] + H+ [cytosol]

3. Glycine transport via sodium symport
   Glycine [extracellular space] + Sodium [extracellular space] => Glycine [cytosol] + Sodium [cytosol]

Subsystem: GLY transport